L-arginine biosynthesis III (via N-acetyl-L-citrulline) in an organism or community that the file does not name
Subsystem of MGYG000311580.gff (ParkinsonLab/ChickenGIT_modeling), a genome-scale metabolic model of an organism or community that the file does not name. It holds 7 reactions and 7 genes.

1. hydrogen-carbonate:L-glutamine amido-ligase (ADP-forming, carbamate-phosphorylating) (rxn00414_c0), EC 6.3.5.5, 2.7.2.9
   H2O + 2 ATP + L-Glutamine + H2CO3 -> 2 H+ + 2 ADP + Phosphate + L-Glutamate + Carbamoylphosphate  (cytosol)
   Genes: MGYG000311580_5_33133_29984 and MGYG000311580_5_34187_33159

2. Acetyl-CoA:L-glutamate N-acetyltransferase (rxn00192_c0), EC 2.3.1.1
   L-Glutamate + Acetyl-CoA -> H+ + CoA + N-Acetyl-L-glutamate  (cytosol)
   Genes: MGYG000311580_5_38708_37500

3. ATP:N-acetyl-L-glutamate 5-phosphotransferase (rxn01917_c0), EC 2.7.2.8
   ATP + N-Acetyl-L-glutamate <-> ADP + n-acetylglutamyl-phosphate  (cytosol)
   Genes: MGYG000311580_5_37369_36533

4. N-acetyl-L-glutamate-5-semialdehyde:NADP+ 5-oxidoreductase (phosphrylating) (rxn02465_c0), EC 1.2.1.38
   Phosphate + NADP + 2-Acetamido-5-oxopentanoate <-> H+ + NADPH + n-acetylglutamyl-phosphate  (cytosol)
   Genes: MGYG000311580_5_40009_39092

5. L-Citrulline:L-aspartate ligase (AMP-forming) (rxn01434_c0), EC 6.3.4.5
   ATP + L-Aspartate + Citrulline -> 2 H+ + AMP + PPi + L-Argininosuccinate  (cytosol)
   Genes: MGYG000311580_5_41395_40202

6. 2-(Nomega-L-arginino)succinate arginine-lyase (fumarate-forming) (rxn00802_c0), EC 4.3.2.1
   L-Argininosuccinate <-> Fumarate + L-Arginine  (cytosol)
   Genes: MGYG000311580_2_129247_130617

7. rxn07456 (rxn07456_c0), EC 6.3.5.5, 2.7.2.9
   2 ATP + NH3 + H2CO3 -> 2 H+ + 2 ADP + Phosphate + Carbamoylphosphate  (cytosol)
   Genes: MGYG000311580_5_33133_29984 and MGYG000311580_5_34187_33159

Genes: MGYG000311580_5_38708_37500, MGYG000311580_5_33133_29984, MGYG000311580_5_34187_33159, MGYG000311580_2_129247_130617, MGYG000311580_5_41395_40202, MGYG000311580_5_37369_36533, MGYG000311580_5_40009_39092